One subsystem of Gut microbiome atlas model msp_0287, a genome-scale metabolic model of Alistipes ihumii (metagenomic species pangenome msp_0287): 13 reactions.
The model file names no subsystems; reactions are grouped by the subsystem or pathway that their identifiers have in BiGG, VMH, KEGG or MetaCyc, so a group may be only a fragment of its pathway.

1. rxn00735, EC 1.1.1.85
   NADH + CO2 + 2-Oxobutyrate <=> NAD + D-erythro-3-Methylmalate  (cytosol)

2. rxn02751
   H2O + Citraconate <=> D-erythro-3-Methylmalate  (cytosol)

3. 3-Carboxy-3-hydroxy-4-methylpentanoate 3-methyl-2-oxobutanoate-lyase, EC 2.3.3.13, 4.1.3.12
   H2O + Acetyl-CoA + 3-Methyl-2-oxobutanoate => CoA + H+ + 2-Isopropylmalate  (cytosol)

4. 2-Isopropylmalate hydro-lyase, EC 4.2.1.33
   2-Isopropylmalate <=> H2O + 2-Isopropylmaleate  (cytosol)

5. 3-Isopropylmalate hydro-lyase, EC 4.2.1.33
   3-Isopropylmalate <=> H2O + 2-Isopropylmaleate  (cytosol)

6. 3-Isopropylmalate:NAD+ oxidoreductase, EC 1.1.1.85
   NAD + 3-Isopropylmalate <=> NADH + H+ + 2-isopropyl-3-oxosuccinate  (cytosol)

7. (R)-2,3-Dihydroxy-3-methylbutanoate:NADP+ oxidoreductase, EC 1.1.1.86
   NADPH + H+ + 2-Oxo-3-hydroxyisovalerate => NADP + 2,3-Dihydroxy-isovalerate  (cytosol)

8. rxn05109, EC 2.3.3.-, 2.3.1.182
   H2O + Pyruvate + Acetyl-CoA => CoA + H+ + D-Citramalate  (cytosol)

9. (R)-2-Methylmalate hydro-lyase, EC 4.2.1.35
   D-Citramalate <=> H2O + Citraconate  (cytosol)

10. 2-aceto-2-hydroxybutanoate synthase, EC 4.1.3.18
   Pyruvate + H+ + 2-Oxobutyrate => CO2 + 2-Aceto-2-hydroxybutanoate  (cytosol)

11. (S)-2-Aceto-2-hydroxybutanoate:NADP+ oxidoreductase (isomerizing), EC 1.1.1.86, 5.4.99.3
   2-Aceto-2-hydroxybutanoate <=> (R)-3-Hydroxy-3-methyl-2-oxopentanoate  (cytosol)

12. (R)-2,3-Dihydroxy-3-methylpentanoate:NADP+ oxidoreductase, EC 1.1.1.86
   NADPH + H+ + (R)-3-Hydroxy-3-methyl-2-oxopentanoate => NADP + 2,3-Dihydroxy-3-methylvalerate  (cytosol)

13. (R)-2,3-Dihydroxy-3-methylpentanoate hydro-lyase, EC 4.2.1.9
   2,3-Dihydroxy-3-methylvalerate => H2O + 3MOP  (cytosol)

Subsystem: Valine, leucine and isoleucine biosynthesis